Cardiolipin Biosynthesis CL(18:0/20:0/20:0/20:0) (SMP0099273, PW100296)

Organism: Drosophila melanogaster
Category: Metabolic

Summary
Cardiolipin (CL) is an important component of the inner mitochondrial membrane where it constitutes about 20% of the total lipid composition. It is essential for the optimal function of numerous enzymes that are involved in mitochondrial energy metabolism (Wikipedia). Cardiolipin biosynthesis occurs mainly in the mitochondria, but there also exists an alternative synthesis route for CDP-diacylglycerol that takes place in the endoplasmic reticulum. This second route may supplement this pathway. All membrane-localized enzymes are coloured dark green in the image. First, dihydroxyacetone phosphate (or glycerone phosphate) from glycolysis is used by the cytosolic enzyme glycerol-3-phosphate dehydrogenase [NAD(+)] to synthesize sn-glycerol 3-phosphate. Second, the mitochondrial outer membrane enzyme glycerol-3-phosphate acyltransferase esterifies an acyl-group to the sn-1 position of sn-glycerol 3-phosphate to form 1-acyl-sn-glycerol 3-phosphate (lysophosphatidic acid or LPA). Third, the enzyme 1-acyl-sn-glycerol-3-phosphate acyltransferase converts LPA into phosphatidic acid (PA or 1,2-diacyl-sn-glycerol 3-phosphate) by esterifying an acyl-group to the sn-2 position of the glycerol backbone. PA is then transferred to the inner mitochondrial membrane to continue cardiolipin synthesis. Fourth, magnesium-dependent phosphatidate cytidylyltransferase catalyzes the conversion of PA into CDP-diacylglycerol. Fifth, CDP-diacylglycerol--glycerol-3-phosphate 3-phosphatidyltransferase synthesizes phosphatidylglycerophosphate (PGP). Sixth, phosphatidylglycerophosphatase and protein-tyrosine phosphatase dephosphorylates PGP to form phosphatidylglycerol (PG). Last, cardiolipin synthase catalyzes the synthesis of cardiolipin by transferring a phosphatidyl group from a second CDP-diacylglycerol to PG. It requires a divalent metal cation cofactor.

Reactions and transport
1. NADH + Dihydroxyacetone phosphate + Hydrogen Ion => NAD + Glycerol 3-phosphate; catalysed by Glycerol-3-phosphate dehydrogenase [NAD(+)], cytoplasmic (Gpdh)
2. Stearoyl-CoA + Glycerol 3-phosphate => Coenzyme A + LPA(18:0/0:0); catalysed by BcDNA.GH07066 (mino)
3. Eicosanoyl-CoA + LPA(18:0/0:0) => Coenzyme A + PA(18:0/20:0); catalysed by 1-acyl-sn-glycerol-3-phosphate acyltransferase (Agpat1)
4. Transport: PA(18:0/20:0) [Mitochondrial Outer Membrane] => PA(18:0/20:0) [Mitochondrial Inner Membrane]
5. PA(18:0/20:0) + Cytidine triphosphate => CDP-DG(18:0/20:0) + Pyrophosphate; catalysed by Phosphatidate cytidylyltransferase (CdsA-RA); EC 2.7.7.41
6. CDP-DG(18:0/20:0) + Glycerol 3-phosphate => Cytidine monophosphate + PGP(18:0/20:0); catalysed by CDP-diacylglycerol--glycerol-3-phosphate 3-phosphatidyltransferase (PL D); EC 2.7.8.5
7. Water + PGP(18:0/20:0) => PG(18:0/20:0) + Phosphate; catalysed by Phosphatidylglycerophosphatase and protein-tyrosine phosphatase 1 (PTPMT1)
8. CDP-DG(20:0/20:0) + PG(18:0/20:0) => Cytidine monophosphate + CL(18:0/20:0/20:0/20:0); catalysed by Probable cardiolipin synthase (CMP-forming) (CLS)

Linked pathways
Glycolysis via Dihydroxyacetone phosphate

Proteins
Phosphatidate cytidylyltransferase (CdsA-RA, B6IDT4); BcDNA.GH07066 (mino, Q9Y137); 1-acyl-sn-glycerol-3-phosphate acyltransferase (Agpat1, Q9VYJ4); Glycerol-3-phosphate dehydrogenase [NAD(+)], cytoplasmic (Gpdh, Q9VML0); CDP-diacylglycerol--glycerol-3-phosphate 3-phosphatidyltransferase (PL D, Q9VE36); Phosphatidylglycerophosphatase and protein-tyrosine phosphatase 1 (PTPMT1, Q9VCI6); Probable cardiolipin synthase (CMP-forming) (CLS, Q9VBN4)

Metabolites
CDP-DG(18:0/20:0); CDP-DG(20:0/20:0); CL(18:0/20:0/20:0/20:0); Coenzyme A; Cytidine monophosphate; Cytidine triphosphate; Dihydroxyacetone phosphate; Eicosanoyl-CoA; Glycerol 3-phosphate; Hydrogen Ion; LPA(18:0/0:0); NAD; NADH; PA(18:0/20:0); PG(18:0/20:0); PGP(18:0/20:0); Phosphate; Pyrophosphate; Stearoyl-CoA; Water